GDP-glucose biosynthesis in an organism or community that the file does not name
Subsystem of C_difficile_630 (cumbof/muODE), a genome-scale metabolic model of an organism or community that the file does not name. It holds 42 reactions and 3 genes.

1. ATP:D-glucose 6-phosphotransferase, EC 2.7.1.1, 2.7.1.2
   D-Glucose + ATP → H+ + ADP + D-glucose-6-phosphate  (cytosol)

2. alpha-D-Glucose 1-phosphate 1,6-phosphomutase, EC 5.4.2.2
   Glucose-1-phosphate ⇌ D-glucose-6-phosphate  (cytosol)
   Genes: NC_009089_1_1624 or NC_009089_1_2876

3. ITP:D-glucose 6-phosphotransferase, EC 2.7.1.1, 2.7.1.2
   D-Glucose + ITP → H+ + D-glucose-6-phosphate + IDP  (cytosol)

4. ATP:D-fructose 6-phosphotransferase, EC 2.7.1.4
   ATP + D-Fructose → H+ + ADP + D-fructose-6-phosphate  (cytosol)

5. ITP:D-fructose 6-phosphotransferase, EC 2.7.1.1, 2.7.1.2
   D-Fructose + ITP → H+ + IDP + D-fructose-6-phosphate  (cytosol)

6. D-Ribose 1,5-phosphomutase, EC 5.4.2.7
   Ribose 1-phosphate ⇌ ribose-5-phosphate  (cytosol)
   Genes: NC_009089_1_1255 or NC_009089_1_1624 or NC_009089_1_2876

7. dATP:D-glucose 6-phosphotransferase, EC 2.7.1.1, 2.7.1.2
   D-Glucose + dATP → H+ + D-glucose-6-phosphate + dADP  (cytosol)

8. dATP:D-fructose 6-phosphotransferase, EC 2.7.1.1, 2.7.1.2
   D-Fructose + dATP → H+ + D-fructose-6-phosphate + dADP  (cytosol)

9. ATP:D-mannose 6-phosphotransferase, EC 2.7.1.1, 2.7.1.2
   ATP + D-Mannose → H+ + ADP + D-mannose-6-phosphate  (cytosol)

10. ITP:D-mannose 6-phosphotransferase, EC 2.7.1.1, 2.7.1.2
   ITP + D-Mannose → H+ + IDP + D-mannose-6-phosphate  (cytosol)

11. dATP:D-mannose 6-phosphotransferase, EC 2.7.1.1, 2.7.1.2
   dATP + D-Mannose → H+ + D-mannose-6-phosphate + dADP  (cytosol)

12. ATP:beta-D-glucose 6-phosphotransferase, EC 2.7.1.1, 2.7.1.2
   beta-D-Glucose + ATP → H+ + ADP + beta-D-Glucose 6-phosphate  (cytosol)

13. alpha-D-glucose 1,6-phosphomutase, EC 5.4.2.2
   Glucose-1-phosphate ⇌ beta-D-Glucose 6-phosphate  (cytosol)
   Genes: NC_009089_1_1624 or NC_009089_1_2876

14. ATP:D-glucosamine 6-phosphotransferase, EC 2.7.1.1, 2.7.1.2
   ATP + GLUM → H+ + ADP + D-Glucosamine phosphate  (cytosol)

15. ITP:D-glucosamine 6-phosphotransferase, EC 2.7.1.1, 2.7.1.2
   ITP + GLUM → H+ + IDP + D-Glucosamine phosphate  (cytosol)

16. dATP:D-glucosamine 6-phosphotransferase, EC 2.7.1.1, 2.7.1.2
   dATP + GLUM → H+ + D-Glucosamine phosphate + dADP  (cytosol)

17. ATP:D-hexose 6-phosphotransferase, EC 2.7.1.1, 2.7.1.2
   ATP + D-Hexose → ADP + D-Hexose 6-phosphate  (cytosol)

18. ITP:D-hexose 6-phosphotransferase, EC 2.7.1.1, 2.7.1.2
   ITP + D-Hexose → IDP + D-Hexose 6-phosphate  (cytosol)

19. dATP:D-hexose 6-phosphotransferase, EC 2.7.1.1, 2.7.1.2
   dATP + D-Hexose → dADP + D-Hexose 6-phosphate  (cytosol)

20. ATP:D-hexose 6-phosphotransferase, EC 2.7.1.1, 2.7.1.2
   ATP + Sorbitol → H+ + ADP + Sorbitol 6-phosphate  (cytosol)

21. ITP:D-hexose 6-phosphotransferase, EC 2.7.1.1, 2.7.1.2
   ITP + Sorbitol → H+ + IDP + Sorbitol 6-phosphate  (cytosol)

22. dATP:D-hexose 6-phosphotransferase, EC 2.7.1.1, 2.7.1.2
   Sorbitol + dATP → H+ + dADP + Sorbitol 6-phosphate  (cytosol)

23. alpha-D-Hexose 1-phosphate 1,6-phosphomutase, EC 5.4.2.2
   alpha-D-Hexose 1-phosphate ⇌ alpha-D-Hexose 6-phosphate  (cytosol)
   Genes: NC_009089_1_1624 or NC_009089_1_2876

24. ITP:D-glucose 6-phosphotransferase, EC 2.7.1.1, 2.7.1.2
   ITP + ALPHA-D-GLUCOSE → H+ + IDP + 6-O-phosphonato-alpha-D-glucopyranose  (cytosol)

25. ITP:D-glucose 6-phosphotransferase, EC 2.7.1.1, 2.7.1.2
   beta-D-Glucose + ITP → H+ + IDP + beta-D-Glucose 6-phosphate  (cytosol)

26. ATP:D-fructose 6-phosphotransferase, EC 2.7.1.4
   ATP + D-Fructose → H+ + ADP + 6-O-phosphonato-beta-D-fructofuranose  (cytosol)

27. ITP:D-fructose 6-phosphotransferase, EC 2.7.1.1, 2.7.1.2
   D-Fructose + ITP → H+ + IDP + 6-O-phosphonato-beta-D-fructofuranose  (cytosol)

28. D-Ribose 1,5-phosphomutase, EC 5.4.2.7
   Ribose 1-phosphate ⇌ alpha-D-Ribose 5-phosphate  (cytosol)
   Genes: NC_009089_1_1255 or NC_009089_1_1624 or NC_009089_1_2876

29. dATP:D-glucose 6-phosphotransferase, EC 2.7.1.1, 2.7.1.2
   dATP + ALPHA-D-GLUCOSE → H+ + dADP + 6-O-phosphonato-alpha-D-glucopyranose  (cytosol)

30. dATP:D-glucose 6-phosphotransferase, EC 2.7.1.1, 2.7.1.2
   beta-D-Glucose + dATP → H+ + dADP + beta-D-Glucose 6-phosphate  (cytosol)

31. dATP:D-fructose 6-phosphotransferase, EC 2.7.1.1, 2.7.1.2
   D-Fructose + dATP → H+ + dADP + 6-O-phosphonato-beta-D-fructofuranose  (cytosol)

32. ATP:D-mannose 6-phosphotransferase, EC 2.7.1.1, 2.7.1.2
   ATP + ALPHA-D-MANNOSE → H+ + ADP + D-mannose-6-phosphate  (cytosol)

33. ATP:D-mannose 6-phosphotransferase, EC 2.7.1.1, 2.7.1.2
   ATP + beta-D-Mannose → H+ + ADP + D-mannose-6-phosphate  (cytosol)

34. ITP:D-mannose 6-phosphotransferase, EC 2.7.1.1, 2.7.1.2
   ITP + ALPHA-D-MANNOSE → H+ + IDP + D-mannose-6-phosphate  (cytosol)

35. ITP:D-mannose 6-phosphotransferase, EC 2.7.1.1, 2.7.1.2
   ITP + beta-D-Mannose → H+ + IDP + D-mannose-6-phosphate  (cytosol)

36. dATP:D-mannose 6-phosphotransferase, EC 2.7.1.1, 2.7.1.2
   dATP + ALPHA-D-MANNOSE → H+ + D-mannose-6-phosphate + dADP  (cytosol)

37. dATP:D-mannose 6-phosphotransferase, EC 2.7.1.1, 2.7.1.2
   dATP + beta-D-Mannose → H+ + D-mannose-6-phosphate + dADP  (cytosol)

38. ATP:alpha-D-glucose 6-phosphotransferase, EC 2.7.1.1, 2.7.1.2
   ATP + ALPHA-D-GLUCOSE → H+ + ADP + 6-O-phosphonato-alpha-D-glucopyranose  (cytosol)

39. ATP:D-glucosamine 6-phosphotransferase, EC 2.7.1.1, 2.7.1.2
   ATP + beta-D-Glucosamine → H+ + ADP + D-Glucosamine phosphate  (cytosol)

40. ITP:D-glucosamine 6-phosphotransferase, EC 2.7.1.1, 2.7.1.2
   ITP + beta-D-Glucosamine → H+ + IDP + D-Glucosamine phosphate  (cytosol)

41. dATP:D-glucosamine 6-phosphotransferase, EC 2.7.1.1, 2.7.1.2
   dATP + beta-D-Glucosamine → H+ + D-Glucosamine phosphate + dADP  (cytosol)

42. ATP:D-fructose 6-phosphotransferase, EC 2.7.1.4
   ATP + FRUCTOSE → H+ + ADP + 6-O-phosphonato-beta-D-fructofuranose  (cytosol)